Transport [m, mm] in Saccharomyces cerevisiae S288C
Subsystem of Model Exported from COBRA Toolbox (hongzhonglu/yeast_GEM_multi_omics_analysis), a genome-scale metabolic model of Saccharomyces cerevisiae S288C. It holds 4 reactions and 2 genes.

1. H+ transport, mitochondrion-mitochondrial membrane (r_3957)
   H+ (s_0799) <=> H+ (s_3094)  (cytoplasm)

2. glycerol 3-phosphate transport, mitochondrion-mitochondrial membrane (r_3958)
   glycerol 3-phosphate (s_0770) <=> glycerol 3-phosphate (s_3218)  (cytoplasm)

3. phosphate transport, mitochondrion-mitochondrial membrane (r_3961)
   phosphate (s_1326) <=> phosphate (s_3228)  (cytoplasm)
   Genes: PIC2 or MIR1

4. diphosphate transport, mitochondrion-mitochondrial membrane (r_3962)
   diphosphate (s_0636) <=> diphosphate (s_3095)  (cytoplasm)

Genes: PIC2, MIR1